Model Exported from COBRA Toolbox (emilpaulitz/PCM): MetaCyc:3,8-divinyl-chlorophyllide a biosynthesis I (aerobic, light-dependent)
Organism: Arabidopsis thaliana
4 reactions and 7 genes.

1. uroporphyrinogen III decarboxylase d0 (UPPD_h), EC 4.1.1.37
   4 H+, proton + Uroporphyrinogen_III → 4 CO2, carbon dioxide + Coproporphyrinogen_III  (chloroplast)
   Genes: LOC11416440 or LOC11419047

2. coproporphyrinogen III oxidase d0 (CPPGO_h), EC 1.3.3.3
   O2, oxygen + 2 H+, proton + Coproporphyrinogen_III → 2 H2O, water + 2 CO2, carbon dioxide + Protoporphyrinogen_IX  (chloroplast)
   Genes: LOC11425298 or lcl_NC_053046.1_prot_XP_003618085.1_4717

3. protoporphyrinogen-IX:oxygen oxidoreductase (R03222), EC 1.3.3.4
   3 O2, oxygen + Protoporphyrinogen_IX → 3 Hydrogen peroxide + Protoporphyrin  (chloroplast)
   Genes: LOC25484740

4. magnesium-protoporphyrin IX monomethyl ester (oxidative) cyclase (MgPPOR_h2), EC 1.14.13.81
   NADPH + O2, oxygen + H+, proton + 13(1)-Hydroxy-magnesium-protoporphyrin IX 13-monomethyl ester → 2 H2O, water + NADP+ + 13(1)-Oxo-magnesium-protoporphyrin IX 13-monomethyl ester  (chloroplast)
   Genes: LOC11420139 or lcl_NC_053048.1_prot_XP_003624856.1_3226

Genes: LOC25484740, LOC11416440, LOC11419047, LOC11425298, lcl_NC_053046.1_prot_XP_003618085.1_4717, LOC11420139, lcl_NC_053048.1_prot_XP_003624856.1_3226